One subsystem of Automatic model generated with PRIAM (SantosRAC/UNICAMP_RACSMaster), a genome-scale metabolic model of an organism or community that the file does not name: 22 reactions and 18 genes.
The model file names no subsystems; reactions are grouped by the subsystem or pathway that their identifiers have in BiGG, VMH, KEGG or MetaCyc, so a group may be only a fragment of its pathway.

1. N2-Acetyl-L-ornithine:2-oxoglutarate aminotransferase
   N-Acetylornithine + 2-Oxoglutarate <=> L-Glutamate + N-Acetyl-L-glutamate 5-semialdehyde  (default Compartment)
   Genes: evm.model.KI545860.1.91
   KEGG R02283

2. N2-Acetyl-L-ornithine:L-glutamate N-acetyltransferase
   N-Acetylornithine + L-Glutamate <=> L-Ornithine + N-Acetyl-L-glutamate  (default Compartment)
   Genes: evm.model.KI545891.1.136
   KEGG R02282

3. L-Ornithine carboxy-lyase
   L-Ornithine <=> Putrescine + CO2  (default Compartment)
   Genes: evm.model.KI545873.1.380
   KEGG R00670

4. Agmatine amidinohydrolase
   H2O + Agmatine <=> Putrescine + Urea  (default Compartment)
   Genes: evm.model.KI545862.1.422
   KEGG R01157

5. L-Arginine amidinohydrolase
   H2O + L-Arginine <=> L-Ornithine + Urea  (default Compartment)
   Genes: evm.model.KI545854.1.143
   KEGG R00551

6. L-Ornithine:2-oxo-acid aminotransferase
   L-Ornithine + 2-Oxoglutarate <=> L-Glutamate + L-Glutamate 5-semialdehyde  (default Compartment)
   Genes: evm.model.KI545893.1.237
   KEGG R00667

7. Acetyl-CoA:L-glutamate N-acetyltransferase
   L-Glutamate + Acetyl-CoA <=> CoA + N-Acetyl-L-glutamate  (default Compartment)
   Genes: (evm.model.KI545891.1.136) or (evm.model.KI545857.1.10)
   KEGG R00259

8. ATP:N-acetyl-L-glutamate 5-phosphotransferase
   N-Acetyl-L-glutamate + ATP <=> ADP + N-Acetyl-L-glutamate 5-phosphate  (default Compartment)
   Genes: evm.model.KI545851.1.524
   KEGG R02649

9. N-Acetyl-L-glutamate-5-semialdehyde:NADP+ 5-oxidoreductase
   Orthophosphate + NADP+ + N-Acetyl-L-glutamate 5-semialdehyde <=> H+ + NADPH + N-Acetyl-L-glutamate 5-phosphate  (default Compartment)
   Genes: evm.model.KI545851.1.524
   KEGG R03443

10. L-Glutamate 5-semialdehyde:NAD+ oxidoreductase
   NAD+ + H2O + L-Glutamate 5-semialdehyde <=> H+ + NADH + L-Glutamate  (default Compartment)
   Genes: evm.model.KI545873.1.171
   KEGG R00245

11. ATP:L-glutamate 5-phosphotransferase
   ATP + L-Glutamate <=> L-Glutamyl 5-phosphate + ADP  (default Compartment)
   Genes: evm.model.KI545851.1.232
   KEGG R00239

12. L-Glutamate-5-semialdehyde:NADP+ 5-oxidoreductase (phosphorylationg)
   Orthophosphate + NADP+ + L-Glutamate 5-semialdehyde <=> L-Glutamyl 5-phosphate + H+ + NADPH  (default Compartment)
   Genes: evm.model.KI545884.1.116
   KEGG R03313

13. Carbamoyl-phosphate:L-ornithine carbamoyltransferase
   L-Ornithine + Carbamoyl phosphate <=> Orthophosphate + L-Citrulline  (default Compartment)
   Genes: evm.model.KI545852.1.123
   KEGG R01398

14. trans-4-Hydroxy-L-proline:NADP+ 5-oxidoreductase
   NADP+ + Hydroxyproline <=> H+ + NADPH + L-1-Pyrroline-3-hydroxy-5-carboxylate  (default Compartment)
   Genes: evm.model.KI545873.1.519
   KEGG R03293

15. L-1-Pyrroline-3-hydroxy-5-carboxylate:NAD+ oxidoreductase
   L-1-Pyrroline-3-hydroxy-5-carboxylate + NAD+ + 2 H2O <=> H+ + L-erythro-4-Hydroxyglutamate + NADH  (default Compartment)
   Genes: evm.model.KI545873.1.171
   KEGG R04444

16. L-1-Pyrroline-3-hydroxy-5-carboxylate:NADP+ oxidoreductase
   NADP+ + L-1-Pyrroline-3-hydroxy-5-carboxylate + 2 H2O <=> H+ + L-erythro-4-Hydroxyglutamate + NADPH  (default Compartment)
   Genes: evm.model.KI545873.1.171
   KEGG R04445

17. trans-4-Hydroxy-L-proline:NAD+ 5-oxidoreductase
   Hydroxyproline + NAD+ <=> H+ + L-1-Pyrroline-3-hydroxy-5-carboxylate + NADH  (default Compartment)
   Genes: evm.model.KI545873.1.519
   KEGG R03291

18. 4-Aminobutyraldehyde:NAD+ oxidoreductase
   NADP+ + 4-Aminobutyraldehyde + H2O <=> H+ + NADPH + 4-Aminobutanoate  (default Compartment)
   Genes: (evm.model.KI545891.1.37) or (evm.model.KI545852.1.108) or (evm.model.KI545891.1.306)
   KEGG R01986

19. 4-aminobutanal:NAD+ 1-oxidoreductase
   4-Aminobutyraldehyde + NAD+ + H2O => H+ + NADH + 4-Aminobutanoate  (default Compartment)
   Genes: (evm.model.KI545891.1.37) or (evm.model.KI545852.1.108) or (evm.model.KI545891.1.306) or (evm.model.KI545859.1.170)
   KEGG R02549

20. L-Proline:NADP+ 5-oxidoreductase
   NADP+ + L-Proline <=> H+ + NADPH + (S)-1-Pyrroline-5-carboxylate  (default Compartment)
   Genes: evm.model.KI545873.1.519
   KEGG R01251

21. L-Proline:NAD+ 5-oxidoreductase
   L-Proline + NAD+ <=> H+ + NADH + (S)-1-Pyrroline-5-carboxylate  (default Compartment)
   Genes: evm.model.KI545873.1.519
   KEGG R01248

22. rxn05776
   H2O + Peptide => L-Proline + Peptide  (default Compartment)
   Genes: evm.model.KI545851.1.451
   KEGG R00135

Subsystem: Arginine and proline metabolism